# Novobiocin biosynthesis - Methanosarcina sp. MTP4
KEGG pathway metm00401
Organism: Methanosarcina sp. MTP4 (Prokaryotes > Archaea > Methanobacteriota > Methanosarcina)
Projected from a reference pathway through KEGG orthologs, so not all of it need apply to this organism.
Class: Metabolism > Biosynthesis of other secondary metabolites

[Reactions]
* L-Tyrosine <=> 3-(4-Hydroxyphenyl)pyruvate. L-Tyrosine + 2-Oxoglutarate <=> 3-(4-Hydroxyphenyl)pyruvate + L-Glutamate (R00734, EC 2.6.1.1, 2.6.1.9). Catalysed by aspartate aminotransferase: MSMTP_1090, MSMTP_2179; histidinol-phosphate aminotransferase: MSMTP_3152.
* Prephenate => 3-(4-Hydroxyphenyl)pyruvate. Prephenate + NAD+ <=> 3-(4-Hydroxyphenyl)pyruvate + CO2 + NADH + H+ (R01728, EC 1.3.1.12). Catalysed by prephenate dehydrogenase: MSMTP_0056.

[Compounds on the reference map, across all species]
L-Tyrosine; L-Proline; Prephenate; 3-(4-Hydroxyphenyl)pyruvate; Coumermycin A1; Novobiocin; Clorobiocin; 3-Dimethylallyl-4-hydroxyphenylpyruvate; 3-Dimethylallyl-4-hydroxymandelic acid; 3-Dimethylallyl-4-hydroxybenzoate; 3-Dimethylallyl-4-hydroxybenzaldehyde; 3-Dimethylallyl-beta-hydroxy-L-tyrosyl-[pcp]; L-Tyrosyl-[pcp]; beta-Hydroxy-L-tyrosyl-[pcp]; beta-Keto-L-tyrosyl-[pcp]; 2-Hydroxy-beta-keto-L-tyrosyl-[pcp]; 3-Amino-4,7-dihydroxycoumarin; 3-Amino-4,7-dihydroxy-8-chlorocoumarin; L-Prolyl-[pcp]; Chlorobiocic acid; Novclobiocin 105; Novclobiocin 104; Novobiocic acid; Demethyldecarbamoylnovobiocin; Decarbamoylnovobiocin; 3-Methylpyrrole-2,4-dicarboxylic acid; Coumermic acid; Coumermycin D; dTDP-5-dimethyl-L-lyxose; Pyrrole-2-carbonyl-[pcp]; 8-Demethylnovobiocic acid; 5-[[(4,7-Dihydroxy-2-oxo-2H-1-benzopyran-3-yl)amino]carbonyl]-4-methyl-1H-pyrrole-3-carboxylate

[Drugs]
* Coumermycin (USAN)

[Related pathways]
* Arginine and proline metabolism; Phenylalanine, tyrosine and tryptophan biosynthesis; Polyketide sugar unit biosynthesis
